Lactobacillus parabuchneri strain FAM23164 (Tjmoutinho/Lactobacillus): D-Glutamine and D-glutamate metabolism
Organism: Lentilactobacillus parabuchneri
3 reactions and 3 genes.
The model file names no subsystems; reactions are grouped by the subsystem or pathway that their identifiers have in BiGG, VMH, KEGG or MetaCyc, so a group may be only a fragment of its pathway.

- L-Glutamate <-> D-Glutamate in the cytosol. glutamate racemase (EC 5.1.1.3), encoded by 152331_._30_._peg_._2531 or 152331_._30_._peg_._1379.
- ATP + D-Glutamate + UDP-N-acetylmuramoyl-L-alanine -> ADP + Phosphate + H+ + UDP-N-acetylmuramoyl-L-alanyl-D-glutamate in the cytosol. UDP-N-acetylmuramoyl-L-alanine:D-glutamate ligase(ADP-forming) (EC 6.3.2.9), encoded by 152331_._30_._peg_._239.
- ATP + L-Alanine + UDP-MurNAc -> ADP + Phosphate + H+ + UDP-N-acetylmuramoyl-L-alanine in the cytosol. UDP-N-acetylmuramate:L-alanine ligase (ADP-forming) (EC 6.3.2.8), no gene assigned.

Genes: 152331_._30_._peg_._239, 152331_._30_._peg_._2531, 152331_._30_._peg_._1379